A KEGG organism pathway
Organism: Pukyongiella litopenaei (Prokaryotes > Bacteria > Alphaproteobacteria > Pukyongiella)
The steps and any description are KEGG's general ones. This genome's genes are matched to them by orthology.

Reaction sequence 1:
1. Pyruvate => (S)-2-Acetolactate. (S)-2-Acetolactate + CO2 <=> 2 Pyruvate (R00226, EC 2.2.1.6). Catalysed by acetolactate synthase I/II/III large subunit: C6Y53_04885, C6Y53_09505, C6Y53_13475, C6Y53_16205; acetolactate synthase I/III small subunit: ilvN (C6Y53_16200).
2. (S)-2-Acetolactate <=> 3-Hydroxy-3-methyl-2-oxobutanoic acid (R05071, EC 1.1.1.86). Catalysed by ketol-acid reductoisomerase: ilvC (C6Y53_04915), ilvC (C6Y53_15725).
3. 3-Hydroxy-3-methyl-2-oxobutanoic acid => (R)-2,3-Dihydroxy-3-methylbutanoate. (R)-2,3-Dihydroxy-3-methylbutanoate + NADP+ <=> 3-Hydroxy-3-methyl-2-oxobutanoic acid + NADPH + H+ (R04440, EC 1.1.1.86). Catalysed by ketol-acid reductoisomerase: ilvC.
- Alternative to steps 2-3: (S)-2-Acetolactate => (R)-2,3-Dihydroxy-3-methylbutanoate. (R)-2,3-Dihydroxy-3-methylbutanoate + NADP+ <=> (S)-2-Acetolactate + NADPH + H+ (R04439, EC 1.1.1.86). Catalysed by ketol-acid reductoisomerase: ilvC.
4. (R)-2,3-Dihydroxy-3-methylbutanoate => 3-Methyl-2-oxobutanoic acid. (R)-2,3-Dihydroxy-3-methylbutanoate <=> 3-Methyl-2-oxobutanoic acid + H2O (R04441, EC 4.2.1.9). Catalysed by dihydroxy-acid dehydratase: ilvD (C6Y53_05765), ilvD (C6Y53_12645).
5. 3-Methyl-2-oxobutanoic acid <=> L-Valine. L-Valine + 2-Oxoglutarate <=> 3-Methyl-2-oxobutanoic acid + L-Glutamate (R01214, EC 2.6.1.42). Catalysed by branched-chain amino acid aminotransferase: C6Y53_05275, C6Y53_11895, C6Y53_14675.
6. New starting compound: 2-Oxobutanoate => (S)-2-Aceto-2-hydroxybutanoate. Pyruvate + 2-Oxobutanoate <=> (S)-2-Aceto-2-hydroxybutanoate + CO2 (R08648, EC 2.2.1.6). Catalysed by acetolactate synthase I/II/III large subunit: C6Y53_04885, C6Y53_09505, C6Y53_13475, C6Y53_16205; acetolactate synthase I/III small subunit: ilvN.
7. (S)-2-Aceto-2-hydroxybutanoate <=> (R)-3-Hydroxy-3-methyl-2-oxopentanoate (R05069, EC 1.1.1.86). Catalysed by ketol-acid reductoisomerase: ilvC.
8. (R)-3-Hydroxy-3-methyl-2-oxopentanoate => (R)-2,3-Dihydroxy-3-methylpentanoate. (R)-2,3-Dihydroxy-3-methylpentanoate + NADP+ <=> (R)-3-Hydroxy-3-methyl-2-oxopentanoate + NADPH + H+ (R05068, EC 1.1.1.86). Catalysed by ketol-acid reductoisomerase: ilvC.
9. (R)-2,3-Dihydroxy-3-methylpentanoate => (S)-3-Methyl-2-oxopentanoic acid. (R)-2,3-Dihydroxy-3-methylpentanoate <=> (S)-3-Methyl-2-oxopentanoic acid + H2O (R05070, EC 4.2.1.9). Catalysed by dihydroxy-acid dehydratase: ilvD.
10. (S)-3-Methyl-2-oxopentanoic acid <=> L-Isoleucine. L-Isoleucine + 2-Oxoglutarate <=> (S)-3-Methyl-2-oxopentanoic acid + L-Glutamate (R02199, EC 2.6.1.42). Catalysed by branched-chain amino acid aminotransferase: C6Y53_05275, C6Y53_11895, C6Y53_14675.

Reaction sequence 2:
1. L-Aspartate => 4-Phospho-L-aspartate. ATP + L-Aspartate <=> ADP + 4-Phospho-L-aspartate (R00480, EC 2.7.2.4). Catalysed by aspartate kinase: C6Y53_02915.
2. 4-Phospho-L-aspartate => L-Aspartate 4-semialdehyde. L-Aspartate 4-semialdehyde + Orthophosphate + NADP+ <=> 4-Phospho-L-aspartate + NADPH + H+ (R02291, EC 1.2.1.11). Catalysed by aspartate-semialdehyde dehydrogenase: C6Y53_05630.
3. L-Aspartate 4-semialdehyde => (2S,4S)-4-Hydroxy-2,3,4,5-tetrahydrodipicolinate. L-Aspartate 4-semialdehyde + Pyruvate <=> (2S,4S)-4-Hydroxy-2,3,4,5-tetrahydrodipicolinate + H2O (R10147, EC 4.3.3.7). Catalysed by 4-hydroxy-tetrahydrodipicolinate synthase: C6Y53_00435, C6Y53_13770, C6Y53_15120, C6Y53_19820.
4. (2S,4S)-4-Hydroxy-2,3,4,5-tetrahydrodipicolinate => 2,3,4,5-Tetrahydrodipicolinate. 2,3,4,5-Tetrahydrodipicolinate + NAD+ + H2O <=> (2S,4S)-4-Hydroxy-2,3,4,5-tetrahydrodipicolinate + NADH + H+ (R04198, EC 1.17.1.8). Catalysed by 4-hydroxy-tetrahydrodipicolinate reductase: C6Y53_08685. Alternatively: 2,3,4,5-Tetrahydrodipicolinate + NADP+ + H2O <=> (2S,4S)-4-Hydroxy-2,3,4,5-tetrahydrodipicolinate + NADPH + H+ (R04199, EC 1.17.1.8). Catalysed by 4-hydroxy-tetrahydrodipicolinate reductase: C6Y53_08685.
5. 2,3,4,5-Tetrahydrodipicolinate => N-Succinyl-2-L-amino-6-oxoheptanedioate. Succinyl-CoA + 2,3,4,5-Tetrahydrodipicolinate + H2O <=> CoA + N-Succinyl-2-L-amino-6-oxoheptanedioate (R04365, EC 2.3.1.117). Catalysed by 2,3,4,5-tetrahydropyridine-2,6-dicarboxylate N-succinyltransferase: dapD (C6Y53_13335).
6. N-Succinyl-2-L-amino-6-oxoheptanedioate => N-Succinyl-LL-2,6-diaminoheptanedioate. N-Succinyl-LL-2,6-diaminoheptanedioate + 2-Oxoglutarate <=> N-Succinyl-2-L-amino-6-oxoheptanedioate + L-Glutamate (R04475, EC 2.6.1.17). Catalysed by acetylornithine/N-succinyldiaminopimelate aminotransferase: C6Y53_14215.
7. N-Succinyl-LL-2,6-diaminoheptanedioate => LL-2,6-Diaminoheptanedioate. N-Succinyl-LL-2,6-diaminoheptanedioate + H2O <=> Succinate + LL-2,6-Diaminoheptanedioate (R02734, EC 3.5.1.18). Catalysed by succinyl-diaminopimelate desuccinylase: dapE (C6Y53_13320).
8. LL-2,6-Diaminoheptanedioate <=> meso-2,6-Diaminoheptanedioate (R02735, EC 5.1.1.7). Catalysed by diaminopimelate epimerase: C6Y53_10025.
9. meso-2,6-Diaminoheptanedioate => L-Lysine. meso-2,6-Diaminoheptanedioate <=> L-Lysine + CO2 (R00451, EC 4.1.1.20). Catalysed by diaminopimelate decarboxylase: lysA (C6Y53_08025).

Reaction sequence 3:
1. Phosphoenolpyruvate + D-Erythrose 4-phosphate => 2-Dehydro-3-deoxy-D-arabino-heptonate 7-phosphate. Phosphoenolpyruvate + D-Erythrose 4-phosphate + H2O <=> 2-Dehydro-3-deoxy-D-arabino-heptonate 7-phosphate + Orthophosphate (R01826, EC 2.5.1.54). Catalysed by 3-deoxy-7-phosphoheptulonate synthase: C6Y53_01105.
2. 2-Dehydro-3-deoxy-D-arabino-heptonate 7-phosphate => 3-Dehydroquinate. 2-Dehydro-3-deoxy-D-arabino-heptonate 7-phosphate <=> 3-Dehydroquinate + Orthophosphate (R03083, EC 4.2.3.4). Catalysed by 3-dehydroquinate synthase: C6Y53_16565.
3. 3-Dehydroquinate => 3-Dehydroshikimate. 3-Dehydroquinate <=> 3-Dehydroshikimate + H2O (R03084, EC 4.2.1.10). Catalysed by 3-dehydroquinate dehydratase II: aroQ (C6Y53_18460).
4. 3-Dehydroshikimate => Shikimate. Shikimate + NADP+ <=> 3-Dehydroshikimate + NADPH + H+ (R02413, EC 1.1.1.25). Catalysed by shikimate dehydrogenase: C6Y53_09100.
5. Shikimate => Shikimate 3-phosphate. ATP + Shikimate <=> ADP + Shikimate 3-phosphate (R02412, EC 2.7.1.71). Catalysed by shikimate kinase: C6Y53_16560.
6. Shikimate 3-phosphate => 5-O-(1-Carboxyvinyl)-3-phosphoshikimate. Phosphoenolpyruvate + Shikimate 3-phosphate <=> Orthophosphate + 5-O-(1-Carboxyvinyl)-3-phosphoshikimate (R03460, EC 2.5.1.19). Catalysed by 3-phosphoshikimate 1-carboxyvinyltransferase: aroA (C6Y53_10865).
7. 5-O-(1-Carboxyvinyl)-3-phosphoshikimate => Chorismate. 5-O-(1-Carboxyvinyl)-3-phosphoshikimate <=> Chorismate + Orthophosphate (R01714, EC 4.2.3.5). Catalysed by chorismate synthase: aroC (C6Y53_11705).

Reaction sequence 4:
1. Chorismate => Anthranilate. Chorismate + Ammonia <=> Anthranilate + Pyruvate + H2O (R00985, EC 4.1.3.27). Catalysed by anthranilate synthase: C6Y53_15975. Alternatively: Chorismate + L-Glutamine <=> Anthranilate + Pyruvate + L-Glutamate (R00986, EC 4.1.3.27). Catalysed by anthranilate synthase: C6Y53_15975.
2. Anthranilate => N-(5-Phospho-D-ribosyl)anthranilate. N-(5-Phospho-D-ribosyl)anthranilate + Diphosphate <=> Anthranilate + 5-Phospho-alpha-D-ribose 1-diphosphate (R01073, EC 2.4.2.18). Catalysed by anthranilate phosphoribosyltransferase: trpD (C6Y53_17110).
3. N-(5-Phospho-D-ribosyl)anthranilate <=> 1-(2-Carboxyphenylamino)-1-deoxy-D-ribulose 5-phosphate (R03509, EC 5.3.1.24). Catalysed by phosphoribosylanthranilate isomerase: C6Y53_01795.
4. 1-(2-Carboxyphenylamino)-1-deoxy-D-ribulose 5-phosphate => Indoleglycerol phosphate. 1-(2-Carboxyphenylamino)-1-deoxy-D-ribulose 5-phosphate <=> Indoleglycerol phosphate + CO2 + H2O (R03508, EC 4.1.1.48). Catalysed by indole-3-glycerol phosphate synthase: trpC (C6Y53_19840).
5. Indoleglycerol phosphate => L-Tryptophan. L-Serine + Indoleglycerol phosphate <=> L-Tryptophan + D-Glyceraldehyde 3-phosphate + H2O (R02722, EC 4.2.1.20). Catalysed by tryptophan synthase alpha chain: C6Y53_15440; tryptophan synthase beta chain: trpB (C6Y53_01790).

Reaction sequence 5:
1. Glycerone phosphate <=> D-Glyceraldehyde 3-phosphate. D-Glyceraldehyde 3-phosphate <=> Glycerone phosphate (R01015, EC 5.3.1.1). Catalysed by triosephosphate isomerase (TIM): C6Y53_04250.
2. D-Glyceraldehyde 3-phosphate <=> 3-Phospho-D-glyceroyl phosphate. D-Glyceraldehyde 3-phosphate + Orthophosphate + NAD+ <=> 3-Phospho-D-glyceroyl phosphate + NADH + H+ (R01061, EC 1.2.1.12). Catalysed by glyceraldehyde 3-phosphate dehydrogenase (phosphorylating): gap (C6Y53_15015), gap (C6Y53_15465), C6Y53_15530.
3. 3-Phospho-D-glyceroyl phosphate <=> 3-Phospho-D-glycerate. ATP + 3-Phospho-D-glycerate <=> ADP + 3-Phospho-D-glyceroyl phosphate (R01512, EC 2.7.2.3). Catalysed by phosphoglycerate kinase: C6Y53_13890.
4. 3-Phospho-D-glycerate <=> 2-Phospho-D-glycerate. 2-Phospho-D-glycerate <=> 3-Phospho-D-glycerate (R01518, EC 5.4.2.11, 5.4.2.12). Catalysed by 2,3-bisphosphoglycerate-independent phosphoglycerate mutase: C6Y53_04195; 2,3-bisphosphoglycerate-dependent phosphoglycerate mutase: C6Y53_18445.
5. 2-Phospho-D-glycerate <=> Phosphoenolpyruvate. 2-Phospho-D-glycerate <=> Phosphoenolpyruvate + H2O (R00658, EC 4.2.1.11). Catalysed by enolase 1/2/3: C6Y53_18710.
6. Phosphoenolpyruvate => Pyruvate. ATP + Pyruvate <=> ADP + Phosphoenolpyruvate (R00200, EC 2.7.1.40). Catalysed by pyruvate kinase: pyk (C6Y53_06945).

Reaction sequence 6:
1. L-Glutamate => N-Acetyl-L-glutamate. Acetyl-CoA + L-Glutamate <=> CoA + N-Acetyl-L-glutamate (R00259, EC 2.3.1.1). Catalysed by glutamate N-acetyltransferase / amino-acid N-acetyltransferase: argJ (C6Y53_09330).
2. N-Acetyl-L-glutamate => N-Acetyl-L-glutamate 5-phosphate. ATP + N-Acetyl-L-glutamate <=> ADP + N-Acetyl-L-glutamate 5-phosphate (R02649, EC 2.7.2.8). Catalysed by acetylglutamate kinase: argB (C6Y53_11930).
3. N-Acetyl-L-glutamate 5-phosphate => N-Acetyl-L-glutamate 5-semialdehyde. N-Acetyl-L-glutamate 5-semialdehyde + Orthophosphate + NADP+ <=> N-Acetyl-L-glutamate 5-phosphate + NADPH + H+ (R03443, EC 1.2.1.38). Catalysed by N-acetyl-gamma-glutamyl-phosphate reductase: C6Y53_15825.
4. N-Acetyl-L-glutamate 5-semialdehyde => N-Acetylornithine. N-Acetylornithine + 2-Oxoglutarate <=> N-Acetyl-L-glutamate 5-semialdehyde + L-Glutamate (R02283, EC 2.6.1.11). Catalysed by acetylornithine/N-succinyldiaminopimelate aminotransferase: C6Y53_14215.
5. N-Acetylornithine => L-Ornithine. N-Acetylornithine + L-Glutamate <=> L-Ornithine + N-Acetyl-L-glutamate (R02282, EC 2.3.1.35). Catalysed by glutamate N-acetyltransferase / amino-acid N-acetyltransferase: argJ.

Reaction sequence 7:
1. D-Fructose 6-phosphate + D-Glyceraldehyde 3-phosphate <=> D-Erythrose 4-phosphate + D-Xylulose 5-phosphate (R01067, EC 2.2.1.1). Catalysed by transketolase: C6Y53_11210, C6Y53_11215, C6Y53_11615, C6Y53_11620, tkt (C6Y53_15025).
2. D-Erythrose 4-phosphate + D-Fructose 6-phosphate <=> Sedoheptulose 7-phosphate + D-Glyceraldehyde 3-phosphate. Sedoheptulose 7-phosphate + D-Glyceraldehyde 3-phosphate <=> D-Erythrose 4-phosphate + D-Fructose 6-phosphate (R08575, EC 2.2.1.2). Catalysed by transaldolase: fsa (C6Y53_15620).
3. Sedoheptulose 7-phosphate + D-Glyceraldehyde 3-phosphate <=> D-Ribose 5-phosphate + D-Xylulose 5-phosphate (R01641, EC 2.2.1.1). Catalysed by transketolase: C6Y53_11210, C6Y53_11215, C6Y53_11615, C6Y53_11620, tkt.
4. D-Xylulose 5-phosphate <=> D-Ribulose 5-phosphate. D-Ribulose 5-phosphate <=> D-Xylulose 5-phosphate (R01529, EC 5.1.3.1). Catalysed by ribulose-phosphate 3-epimerase: rpe (C6Y53_08095).
5. D-Ribulose 5-phosphate <=> D-Ribose 5-phosphate. D-Ribose 5-phosphate <=> D-Ribulose 5-phosphate (R01056, EC 5.3.1.6). Catalysed by ribose 5-phosphate isomerase A: rpiA (C6Y53_04105).

Reaction sequence 8:
1. 3-Phospho-D-glycerate <=> 3-Phosphonooxypyruvate. 3-Phospho-D-glycerate + NAD+ <=> 3-Phosphonooxypyruvate + NADH + H+ (R01513, EC 1.1.1.95). Catalysed by D-3-phosphoglycerate dehydrogenase / 2-oxoglutarate reductase: C6Y53_13415.
2. 3-Phosphonooxypyruvate <=> O-Phospho-L-serine. O-Phospho-L-serine + 2-Oxoglutarate <=> 3-Phosphonooxypyruvate + L-Glutamate (R04173, EC 2.6.1.52). Catalysed by phosphoserine aminotransferase: C6Y53_13410.
3. O-Phospho-L-serine => L-Serine. O-Phospho-L-serine + H2O <=> L-Serine + Orthophosphate (R00582, EC 3.1.3.3). Catalysed by phosphoserine phosphatase: serB (C6Y53_13390).

Reaction sequence 9:
1. Oxaloacetate + Acetyl-CoA => Citrate. Citrate + CoA <=> Acetyl-CoA + H2O + Oxaloacetate (R00351, EC 2.3.3.1, 2.3.3.5). Catalysed by citrate synthase: gltA (C6Y53_17075); 2-methylcitrate synthase: C6Y53_15140.
2. Citrate => Isocitrate. Citrate <=> cis-Aconitate + H2O (R01325, EC 4.2.1.3). Catalysed by aconitate hydratase A / 2-methylisocitrate dehydratase: acnA (C6Y53_16970). Then: Isocitrate <=> cis-Aconitate + H2O (R01900, EC 4.2.1.3). Catalysed by aconitate hydratase A / 2-methylisocitrate dehydratase: acnA. Alternatively: Citrate <=> Isocitrate (R01324, EC 4.2.1.3). Catalysed by aconitate hydratase A / 2-methylisocitrate dehydratase: acnA.
3. Isocitrate => 2-Oxoglutarate. Isocitrate + NADP+ <=> Oxalosuccinate + NADPH + H+ (R01899, EC 1.1.1.42). Catalysed by isocitrate dehydrogenase: C6Y53_14245, C6Y53_16835. Then: Oxalosuccinate <=> 2-Oxoglutarate + CO2 (R00268, EC 1.1.1.42). Catalysed by isocitrate dehydrogenase: C6Y53_14245, C6Y53_16835. Alternatively: Isocitrate + NADP+ <=> 2-Oxoglutarate + CO2 + NADPH + H+ (R00267, EC 1.1.1.42). Catalysed by isocitrate dehydrogenase: C6Y53_14245, C6Y53_16835.

Reaction sequence 10:
1. L-Glutamate => L-Glutamyl 5-phosphate. ATP + L-Glutamate <=> ADP + L-Glutamyl 5-phosphate (R00239, EC 2.7.2.11). Catalysed by glutamate 5-kinase: C6Y53_18505.
2. L-Glutamyl 5-phosphate => L-Glutamate 5-semialdehyde. L-Glutamate 5-semialdehyde + Orthophosphate + NADP+ <=> L-Glutamyl 5-phosphate + NADPH + H+ (R03313, EC 1.2.1.41). Catalysed by glutamate-5-semialdehyde dehydrogenase: C6Y53_18500.
3. L-Glutamate 5-semialdehyde => (S)-1-Pyrroline-5-carboxylate. L-Glutamate 5-semialdehyde <=> (S)-1-Pyrroline-5-carboxylate + H2O (R03314). Non-enzymatic.
4. (S)-1-Pyrroline-5-carboxylate => L-Proline. L-Proline + NADP+ <=> (S)-1-Pyrroline-5-carboxylate + NADPH + H+ (R01251, EC 1.5.1.2). Catalysed by pyrroline-5-carboxylate reductase: C6Y53_02640.

Reaction sequence 11:
1. Carbamoyl phosphate + L-Ornithine => L-Citrulline. Carbamoyl phosphate + L-Ornithine <=> Orthophosphate + L-Citrulline (R01398, EC 2.1.3.3). Catalysed by ornithine carbamoyltransferase: argF (C6Y53_14220).
2. L-Citrulline + L-Aspartate => N-(L-Arginino)succinate. ATP + L-Citrulline + L-Aspartate <=> AMP + Diphosphate + N-(L-Arginino)succinate (R01954, EC 6.3.4.5). Catalysed by argininosuccinate synthase: C6Y53_09185.
3. N-(L-Arginino)succinate => L-Arginine + Fumarate. N-(L-Arginino)succinate <=> Fumarate + L-Arginine (R01086, EC 4.3.2.1). Catalysed by argininosuccinate lyase: argH (C6Y53_08040).

Reaction sequence 12:
1. L-Serine => O-Acetyl-L-serine. L-Serine + Acetyl-CoA <=> O-Acetyl-L-serine + CoA (R00586, EC 2.3.1.30). Catalysed by serine O-acetyltransferase: cysE (C6Y53_04830).
2. O-Acetyl-L-serine + Hydrogen sulfide => L-Cysteine. O-Acetyl-L-serine + Hydrogen sulfide <=> L-Cysteine + Acetate (R00897, EC 2.5.1.47). Catalysed by cysteine synthase: C6Y53_07685, C6Y53_11075.

Reaction sequence 13 (genes listed for only part of it):
1. 5-Phospho-alpha-D-ribose 1-diphosphate => 1-(5-Phospho-D-ribosyl)-ATP. 1-(5-Phospho-D-ribosyl)-ATP + Diphosphate <=> ATP + 5-Phospho-alpha-D-ribose 1-diphosphate (R01071, EC 2.4.2.17). Catalysed by ATP phosphoribosyltransferase: C6Y53_03745; ATP phosphoribosyltransferase regulatory subunit: C6Y53_03750.
2. 1-(5-Phospho-D-ribosyl)-ATP => Phosphoribosyl-AMP. 1-(5-Phospho-D-ribosyl)-ATP + H2O <=> Phosphoribosyl-AMP + Diphosphate (R04035, EC 3.6.1.31). Catalysed by phosphoribosyl-ATP pyrophosphohydrolase: C6Y53_06280.
3. Phosphoribosyl-AMP => 5-(5-Phospho-D-ribosylaminoformimino)-1-(5-phosphoribosyl)-imidazole-4-carboxamide. Phosphoribosyl-AMP + H2O <=> 5-(5-Phospho-D-ribosylaminoformimino)-1-(5-phosphoribosyl)-imidazole-4-carboxamide (R04037, EC 3.5.4.19). Catalysed by phosphoribosyl-AMP cyclohydrolase: hisI (C6Y53_16700).
4. 5-(5-Phospho-D-ribosylaminoformimino)-1-(5-phosphoribosyl)-imidazole-4-carboxamide <=> N-(5'-Phospho-D-1'-ribulosylformimino)-5-amino-1-(5''-phospho-D-ribosyl)-4-imidazolecarboxamide (R04640, EC 5.3.1.16). Catalysed by phosphoribosylformimino-5-aminoimidazole carboxamide ribotide isomerase: hisA (C6Y53_06265), C6Y53_12905.
5. N-(5'-Phospho-D-1'-ribulosylformimino)-5-amino-1-(5''-phospho-D-ribosyl)-4-imidazolecarboxamide => D-erythro-1-(Imidazol-4-yl)glycerol 3-phosphate. N-(5'-Phospho-D-1'-ribulosylformimino)-5-amino-1-(5''-phospho-D-ribosyl)-4-imidazolecarboxamide + L-Glutamine <=> D-erythro-1-(Imidazol-4-yl)glycerol 3-phosphate + 1-(5'-Phosphoribosyl)-5-amino-4-imidazolecarboxamide + L-Glutamate (R04558, EC 4.3.2.10). Catalysed by imidazole glycerol-phosphate synthase subunit HisF: hisF (C6Y53_06275); imidazole glycerol-phosphate synthase subunit HisH: hisH (C6Y53_06250).
6. D-erythro-1-(Imidazol-4-yl)glycerol 3-phosphate => 3-(Imidazol-4-yl)-2-oxopropyl phosphate. D-erythro-1-(Imidazol-4-yl)glycerol 3-phosphate <=> 3-(Imidazol-4-yl)-2-oxopropyl phosphate + H2O (R03457, EC 4.2.1.19). Catalysed by imidazoleglycerol-phosphate dehydratase: hisB (C6Y53_06245).
7. 3-(Imidazol-4-yl)-2-oxopropyl phosphate => L-Histidinol phosphate. L-Histidinol phosphate + 2-Oxoglutarate <=> 3-(Imidazol-4-yl)-2-oxopropyl phosphate + L-Glutamate (R03243, EC 2.6.1.9). Catalysed by histidinol-phosphate aminotransferase: C6Y53_02410, C6Y53_03740.
8. L-Histidinol phosphate => L-Histidinol. Reaction R03013. No gene is listed for this step.
9. L-Histidinol => L-Histidinal. L-Histidinol + NAD+ <=> L-Histidinal + NADH + H+ (R03012, EC 1.1.1.23). Catalysed by histidinol dehydrogenase: hisD (C6Y53_14500).
10. L-Histidinal => L-Histidine. L-Histidinal + H2O + NAD+ <=> L-Histidine + NADH + H+ (R01163, EC 1.1.1.23). Catalysed by histidinol dehydrogenase: hisD.

Reaction sequence 14 (genes listed for only part of it):
1. L-Aspartate => 4-Phospho-L-aspartate. Reaction R00480 (C6Y53_02915), as in step 1 of reaction sequence 2.
2. 4-Phospho-L-aspartate => L-Aspartate 4-semialdehyde. Reaction R02291 (C6Y53_05630), as in step 2 of reaction sequence 2.
3. L-Aspartate 4-semialdehyde => L-Homoserine. L-Homoserine + NAD+ <=> L-Aspartate 4-semialdehyde + NADH + H+ (R01773, EC 1.1.1.3). Catalysed by homoserine dehydrogenase: C6Y53_00075. Alternatively: L-Homoserine + NADP+ <=> L-Aspartate 4-semialdehyde + NADPH + H+ (R01775, EC 1.1.1.3). Catalysed by homoserine dehydrogenase: C6Y53_00075.
4. L-Homoserine => O-Succinyl-L-homoserine. Reaction R01777. No gene is listed for this step.
5. O-Succinyl-L-homoserine => L-Cystathionine. Reaction R03260. No gene is listed for this step.
6. From the product of step 3: L-Homoserine => O-Phospho-L-homoserine. Reaction R01771. No gene is listed for this step.
7. O-Phospho-L-homoserine => L-Cystathionine. Reaction R13363. No gene is listed for this step.
8. L-Cystathionine => L-Homocysteine. L-Cystathionine + H2O <=> L-Homocysteine + Ammonia + Pyruvate (R01286, EC 4.4.1.13). Catalysed by cysteine-S-conjugate beta-lyase: C6Y53_03355.
9. L-Homocysteine => L-Methionine. 5-Methyltetrahydrofolate + L-Homocysteine <=> Tetrahydrofolate + L-Methionine (R00946, EC 2.1.1.13). Catalysed by 5-methyltetrahydrofolate--homocysteine methyltransferase: bmt (C6Y53_01880), C6Y53_16800.

Reaction sequence 15:
1. Chorismate <=> Prephenate (R01715, EC 5.4.99.5). Catalysed by chorismate mutase: C6Y53_03460.
2. Prephenate => Phenylpyruvate. Prephenate <=> Phenylpyruvate + H2O + CO2 (R01373, EC 4.2.1.51). Catalysed by prephenate dehydratase: C6Y53_08510.
3. Phenylpyruvate => L-Phenylalanine. L-Phenylalanine + 2-Oxoglutarate <=> Phenylpyruvate + L-Glutamate (R00694, EC 2.6.1.1, 2.6.1.9). Catalysed by aspartate aminotransferase: C6Y53_01660, C6Y53_06760; aspartate aminotransferase: C6Y53_14895; histidinol-phosphate aminotransferase: C6Y53_02410, C6Y53_03740.

Reaction sequence 16 (genes listed for only part of it):
1. Pyruvate => (R)-2-Methylmalate. Reaction R07399. No gene is listed for this step.
2. (R)-2-Methylmalate => 2-Methylmaleate. (R)-2-Methylmalate <=> 2-Methylmaleate + H2O (R03896, EC 4.2.1.35). Catalysed by 3-isopropylmalate/(R)-2-methylmalate dehydratase large subunit: leuC (C6Y53_09045); 3-isopropylmalate/(R)-2-methylmalate dehydratase small subunit: leuD (C6Y53_09055).
3. 2-Methylmaleate => D-erythro-3-Methylmalate. 2-Methylmaleate + H2O <=> D-erythro-3-Methylmalate (R03898, EC 4.2.1.35). Catalysed by 3-isopropylmalate/(R)-2-methylmalate dehydratase large subunit: leuC; 3-isopropylmalate/(R)-2-methylmalate dehydratase small subunit: leuD.
4. D-erythro-3-Methylmalate => 2-Oxobutanoate. 2-Oxobutanoate + CO2 + NADH + H+ <=> D-erythro-3-Methylmalate + NAD+ (R00994, EC 1.1.1.85). Catalysed by 3-isopropylmalate dehydrogenase: leuB (C6Y53_09065).

Further reactions:
- L-Threonine => 2-Oxobutanoate. L-Threonine <=> 2-Oxobutanoate + Ammonia (R00996, EC 4.3.1.19). Catalysed by threonine dehydratase: ilvA (C6Y53_09190), C6Y53_10780, C6Y53_13340.
- L-Methionine => S-Adenosyl-L-methionine. Orthophosphate + Diphosphate + S-Adenosyl-L-methionine <=> ATP + L-Methionine + H2O (R00177, EC 2.5.1.6). Catalysed by S-adenosylmethionine synthetase: C6Y53_10855.
- L-Arginine => L-Ornithine + Urea. L-Arginine + H2O <=> L-Ornithine + Urea (R00551, EC 3.5.3.1). Catalysed by arginase: rocF (C6Y53_00120).
- O-Phospho-L-homoserine => L-Threonine. O-Phospho-L-homoserine + H2O <=> L-Threonine + Orthophosphate (R01466, EC 4.2.3.1). Catalysed by threonine synthase: C6Y53_03010.
- D-Fructose 1,6-bisphosphate <=> D-Glyceraldehyde 3-phosphate. D-Fructose 1,6-bisphosphate <=> Glycerone phosphate + D-Glyceraldehyde 3-phosphate (R01068, EC 4.1.2.13). Catalysed by fructose-bisphosphate aldolase, class I: C6Y53_01820.
- Prephenate => 3-(4-Hydroxyphenyl)pyruvate. Prephenate + NAD+ <=> 3-(4-Hydroxyphenyl)pyruvate + CO2 + NADH + H+ (R01728, EC 1.3.1.12). Catalysed by cyclohexadieny/prephenate dehydrogenase: C6Y53_03735.
- 3-(4-Hydroxyphenyl)pyruvate => L-Tyrosine. L-Tyrosine + 2-Oxoglutarate <=> 3-(4-Hydroxyphenyl)pyruvate + L-Glutamate (R00734, EC 2.6.1.1, 2.6.1.9). Catalysed by aspartate aminotransferase: C6Y53_01660, C6Y53_06760; aspartate aminotransferase: C6Y53_14895; histidinol-phosphate aminotransferase: C6Y53_02410, C6Y53_03740.
- L-Arogenate => L-Tyrosine. L-Arogenate + NAD+ <=> L-Tyrosine + CO2 + NADH + H+ (R00732, EC 1.3.1.43). Catalysed by cyclohexadieny/prephenate dehydrogenase: C6Y53_03735.
- L-Arogenate => L-Phenylalanine. L-Arogenate <=> L-Phenylalanine + H2O + CO2 (R00691, EC 4.2.1.51). Catalysed by prephenate dehydratase: C6Y53_08510.
- D-Ribose 5-phosphate => 5-Phospho-alpha-D-ribose 1-diphosphate. ATP + D-Ribose 5-phosphate <=> AMP + 5-Phospho-alpha-D-ribose 1-diphosphate (R01049, EC 2.7.6.1). Catalysed by ribose-phosphate pyrophosphokinase: C6Y53_03630.
- N6-(L-1,3-Dicarboxypropyl)-L-lysine => L-Lysine. N6-(L-1,3-Dicarboxypropyl)-L-lysine + NAD+ + H2O <=> L-Lysine + 2-Oxoglutarate + NADH + H+ (R00715, EC 1.5.1.7). Catalysed by saccharopine dehydrogenase (NAD+, L-lysine forming): C6Y53_08610.
- Pyruvate => Oxaloacetate. ATP + Pyruvate + HCO3- <=> ADP + Orthophosphate + Oxaloacetate (R00344, EC 6.4.1.1). Catalysed by pyruvate carboxylase: C6Y53_06230.
- 3-Methyl-2-oxobutanoic acid => alpha-Isopropylmalate. alpha-Isopropylmalate + CoA <=> Acetyl-CoA + 3-Methyl-2-oxobutanoic acid + H2O (R01213, EC 2.3.3.13). Catalysed by 2-isopropylmalate synthase: C6Y53_04715, C6Y53_07860.
- alpha-Isopropylmalate => (2R,3S)-3-Isopropylmalate. (2R,3S)-3-Isopropylmalate <=> alpha-Isopropylmalate (R10170, EC 4.2.1.33). Catalysed by 3-isopropylmalate/(R)-2-methylmalate dehydratase large subunit: leuC; 3-isopropylmalate/(R)-2-methylmalate dehydratase small subunit: leuD.
- (2R,3S)-3-Isopropylmalate => 4-Methyl-2-oxopentanoate. (2R,3S)-3-Isopropylmalate + NAD+ <=> 4-Methyl-2-oxopentanoate + CO2 + NADH + H+ (R10052, EC 1.1.1.85). Catalysed by 3-isopropylmalate dehydrogenase: leuB.
- L-Aspartate <=> Oxaloacetate. L-Aspartate + 2-Oxoglutarate <=> Oxaloacetate + L-Glutamate (R00355, EC 2.6.1.1). Catalysed by aspartate aminotransferase: C6Y53_01660, C6Y53_06760; aspartate aminotransferase: C6Y53_14895.
- L-Glutamate => L-Glutamine. ATP + L-Glutamate + Ammonia <=> ADP + Orthophosphate + L-Glutamine (R00253, EC 6.3.1.2). Catalysed by glutamine synthetase: glnA (C6Y53_05905), C6Y53_15310, C6Y53_18340, C6Y53_18350.
- L-Glutamine => L-Glutamate. 2 L-Glutamate + NADP+ <=> L-Glutamine + 2-Oxoglutarate + NADPH + H+ (R00114, EC 1.4.1.13). Catalysed by glutamate synthase (NADPH) large chain: gltB (C6Y53_08350); glutamate synthase (NADPH) small chain: C6Y53_08340.
- L-Threonine <=> Glycine. L-Threonine <=> Glycine + Acetaldehyde (R00751, EC 4.1.2.48). Catalysed by threonine aldolase: C6Y53_03615.
- Glycine <=> L-Serine. 5,10-Methylenetetrahydrofolate + Glycine + H2O <=> Tetrahydrofolate + L-Serine (R00945, EC 2.1.2.1). Catalysed by glycine hydroxymethyltransferase: C6Y53_12375, C6Y53_14300.
- L-Serine => Pyruvate. L-Serine <=> Pyruvate + Ammonia (R00220, EC 4.3.1.17, 4.3.1.19). Catalysed by L-serine dehydratase: C6Y53_04110; threonine dehydratase: ilvA, C6Y53_10780, C6Y53_13340.
- L-Ornithine => L-Proline. L-Ornithine <=> L-Proline + Ammonia (R00671, EC 4.3.1.12). Catalysed by ornithine cyclodeaminase: C6Y53_00125.
- (S)-1-Pyrroline-5-carboxylate => L-Proline. L-Proline + NAD+ <=> (S)-1-Pyrroline-5-carboxylate + NADH + H+ (R01248, EC 1.5.1.2). Catalysed by pyrroline-5-carboxylate reductase: C6Y53_02640.
- O-Phospho-L-serine => L-Cysteine. O-Phospho-L-serine + Hydrogen sulfide <=> L-Cysteine + Orthophosphate (R07274, EC 2.5.1.47). Catalysed by cysteine synthase: C6Y53_07685, C6Y53_11075.
- L-Histidinol => L-Histidine. L-Histidinol + 2 NAD+ + H2O <=> L-Histidine + 2 NADH + 2 H+ (R01158, EC 1.1.1.23). Catalysed by histidinol dehydrogenase: hisD.
- L-Leucine <=> 4-Methyl-2-oxopentanoate. L-Leucine + 2-Oxoglutarate <=> 4-Methyl-2-oxopentanoate + L-Glutamate (R01090, EC 2.6.1.42). Catalysed by branched-chain amino acid aminotransferase: C6Y53_05275, C6Y53_11895, C6Y53_14675.

This pathway is Biosynthesis of amino acids - Pukyongiella litopenaei.
KEGG pathway thas01230
Class: Pathway map

Modules complete in this genome:
- Valine/isoleucine biosynthesis, pyruvate => valine / 2-oxobutanoate => isoleucine (M00019)
- Serine biosynthesis, glycerate-3P => serine (M00020)
- Cysteine biosynthesis, serine => cysteine (M00021)
- Shikimate pathway, phosphoenolpyruvate + erythrose-4P => chorismate (M00022)
- Tryptophan biosynthesis, chorismate => tryptophan (M00023)
- Ornithine biosynthesis, glutamate => ornithine (M00028)
- Citrate cycle, first carbon oxidation, oxaloacetate => 2-oxoglutarate (M00010)
- Glycolysis, core module involving three-carbon compounds (M00002)
- PRPP biosynthesis, ribose-5P => PRPP (M00005)
- Pentose phosphate pathway, non-oxidative phase, fructose-6P => ribose-5P (M00007)
- Proline biosynthesis, glutamate => proline (M00015)
- Lysine biosynthesis, succinyl-DAP pathway, aspartate => lysine (M00016)
- Isoleucine biosynthesis, threonine => 2-oxobutanoate => isoleucine (M00570)
- Leucine biosynthesis, 2-oxoisovalerate => 2-oxoisocaproate (M00432)
- Arginine biosynthesis, ornithine => arginine (M00844)
